filtered-Reactions.tbl (DriesClose/Validation-PaRMMoSaHN): GDP-glucose biosynthesis
Organism: an organism or community that the file does not name
5 reactions and 2 genes.

1. alpha-D-Glucose 1-phosphate 1,6-phosphomutase (rxn00704_c0), EC 5.4.2.2, 2.7.5.1
   Glucose-1-phosphate ⇌ D-glucose-6-phosphate  (cytosol)
   Genes: BCPNCO_11940

2. D-Ribose 1,5-phosphomutase (rxn00778_c0), EC 5.4.2.7, 2.7.5.6
   Ribose 1-phosphate ⇌ ribose-5-phosphate  (cytosol)
   Genes: BCPNCO_10615 or BCPNCO_11940

3. alpha-D-Hexose 1-phosphate 1,6-phosphomutase (rxn02379_c0), EC 5.4.2.2, 2.7.5.1
   alpha-D-Hexose 1-phosphate ⇌ alpha-D-Hexose 6-phosphate  (cytosol)
   Genes: BCPNCO_11940

4. alpha-D-glucose 1,6-phosphomutase (rxn12204_c0), EC 5.4.2.2, 2.7.5.1
   Glucose-1-phosphate ⇌ beta-D-Glucose 6-phosphate  (cytosol)
   Genes: BCPNCO_11940

5. D-Ribose 1,5-phosphomutase (rxn15115_c0), EC 5.4.2.7, 2.7.5.6
   Ribose 1-phosphate ⇌ alpha-D-Ribose 5-phosphate  (cytosol)
   Genes: BCPNCO_10615 or BCPNCO_11940

Genes: BCPNCO_11940, BCPNCO_10615